Carbon fixation pathways in prokaryotes - Pseudomonas sp. NC02
KEGG pathway psnc00720
Organism: Pseudomonas sp. NC02 (Prokaryotes > Bacteria > other Gammaproteobacteria > Pseudomonas)
The steps and any description are KEGG's general ones. This genome's genes are matched to them by orthology.
Only part of this genome's gene assignments is listed here.
Class: Metabolism > Energy metabolism

[Reductive citrate cycle (Arnon-Buchanan cycle) (module M00173, partly present)]
(1) Acetyl-CoA => Pyruvate. Reaction R01196 or R10866.
(2) Pyruvate => Phosphoenolpyruvate. ATP + Pyruvate + H2O <=> AMP + Phosphoenolpyruvate + Orthophosphate (R00199, EC 2.7.9.2). Catalysed by pyruvate, water dikinase: C0058_08280.
(3) Phosphoenolpyruvate => Oxaloacetate. Orthophosphate + Oxaloacetate <=> H2O + Phosphoenolpyruvate + CO2 (R00345, EC 4.1.1.31). Catalysed by phosphoenolpyruvate carboxylase: C0058_06060.
- Alternative to steps 2-3: Pyruvate => Oxaloacetate. ATP + Pyruvate + HCO3- <=> ADP + Orthophosphate + Oxaloacetate (R00344, EC 6.4.1.1). Catalysed by pyruvate carboxylase subunit A: C0058_32155; pyruvate carboxylase subunit B: oadA (C0058_32150).
(4) Oxaloacetate => (S)-Malate. Reaction R00342.
(5) (S)-Malate <=> Fumarate. (S)-Malate <=> Fumarate + H2O (R01082, EC 4.2.1.2). Catalysed by fumarate hydratase, class I: C0058_25690; fumarate hydratase, class II: C0058_10035, aspA (C0058_27475).
(6) Fumarate <=> Succinate. Quinone + Succinate <=> Hydroquinone + Fumarate (R02164, EC 1.3.5.1). Catalysed by succinate dehydrogenase flavoprotein subunit: C0058_23170; succinate dehydrogenase iron-sulfur subunit: sdhB (C0058_23165); succinate dehydrogenase cytochrome b subunit: sdhC (C0058_23180); succinate dehydrogenase membrane anchor subunit: sdhD (C0058_23175).
(7) Succinate => Succinyl-CoA. ATP + Succinate + CoA <=> ADP + Orthophosphate + Succinyl-CoA (R00405, EC 6.2.1.5). Catalysed by succinyl-CoA synthetase alpha subunit: C0058_23140; succinyl-CoA synthetase beta subunit: C0058_23145.
(8) Succinyl-CoA => 2-Oxoglutarate. Reaction R01197.
(9) 2-Oxoglutarate => Isocitrate. Isocitrate + NADP+ <=> 2-Oxoglutarate + CO2 + NADPH + H+ (R00267, EC 1.1.1.42). Catalysed by isocitrate dehydrogenase: C0058_20390, C0058_20395.
(10) Isocitrate => cis-Aconitate. Isocitrate <=> cis-Aconitate + H2O (R01900, EC 4.2.1.3). Catalysed by aconitate hydratase 2 / 2-methylisocitrate dehydratase: acnB (C0058_15890); aconitate hydratase A / 2-methylisocitrate dehydratase: acnA (C0058_08680), acnA (C0058_18825).
(11) cis-Aconitate => Citrate. Citrate <=> cis-Aconitate + H2O (R01325, EC 4.2.1.3). Catalysed by aconitate hydratase 2 / 2-methylisocitrate dehydratase: acnB; aconitate hydratase A / 2-methylisocitrate dehydratase: acnA.
(12) Citrate => (3S)-Citryl-CoA. Reaction R01322.
(13) (3S)-Citryl-CoA => Oxaloacetate + Acetyl-CoA. Reaction R00354.

[Further reactions]
- Acetyl-CoA => Malonyl-CoA. ATP + Acetyl-CoA + HCO3- <=> ADP + Orthophosphate + Malonyl-CoA (R00742, EC 6.4.1.2). Catalysed by acetyl-CoA carboxylase, biotin carboxylase subunit: accC (C0058_03135); acetyl-CoA carboxylase carboxyl transferase subunit alpha: C0058_06310; acetyl-CoA carboxylase carboxyl transferase subunit beta: C0058_10655.
- Acetoacetyl-CoA => Acetyl-CoA. 2 Acetyl-CoA <=> CoA + Acetoacetyl-CoA (R00238, EC 2.3.1.9). Catalysed by acetyl-CoA C-acetyltransferase: C0058_03320, C0058_16025, C0058_18740, C0058_19695, C0058_23920.
- 10-Formyltetrahydrofolate => 5,10-Methenyltetrahydrofolate. 5,10-Methenyltetrahydrofolate + H2O <=> 10-Formyltetrahydrofolate + H+ (R01655, EC 3.5.4.9). Catalysed by methylenetetrahydrofolate dehydrogenase (NADP+) / methenyltetrahydrofolate cyclohydrolase: C0058_21680.
- 5,10-Methenyltetrahydrofolate => 5,10-Methylenetetrahydrofolate. 5,10-Methylenetetrahydrofolate + NADP+ <=> 5,10-Methenyltetrahydrofolate + NADPH (R01220, EC 1.5.1.5). Catalysed by methylenetetrahydrofolate dehydrogenase (NADP+) / methenyltetrahydrofolate cyclohydrolase: C0058_21680.
- 5,10-Methylenetetrahydrofolate => 5-Methyltetrahydrofolate. 5-Methyltetrahydrofolate + NAD+ <=> 5,10-Methylenetetrahydrofolate + NADH + H+ (R07168, EC 1.5.1.54). Catalysed by methylenetetrahydrofolate reductase (NADH): metF (C0058_30350).
- Acetyl-CoA <=> Acetyl phosphate. Acetyl-CoA + Orthophosphate <=> CoA + Acetyl phosphate (R00230, EC 2.3.1.8). Catalysed by phosphate acetyltransferase: C0058_04790.
- Acetate => Acetyl-CoA. ATP + Acetate + CoA <=> AMP + Diphosphate + Acetyl-CoA (R00235, EC 6.2.1.1). Catalysed by acetyl-CoA synthetase: acs (C0058_04095), C0058_16015, acs (C0058_24590).
